One subsystem of 76123.5 (emmamglass/ProbioticsAndWomensHealth), a genome-scale metabolic model of Hoylesella enoeca: 11 reactions and 9 genes.
The model file names no subsystems; reactions are grouped by the subsystem or pathway that their identifiers have in BiGG, VMH, KEGG or MetaCyc, so a group may be only a fragment of its pathway.
Gene identifiers with a prefix, such as peo:AS203_10995, appear to be sequence matches in KEGG and can belong to other species.

1. (E)-4-hydroxy-3-methylbut-2-en-1-yl-diphosphate:oxidized ferredoxin, EC 1.17.7.1
   2-C-methyl-D-erythritol2-4-cyclodiphosphate + 2 Reducedferredoxin + 2 H+ <=> H2O + 1-Hydroxy-2-methyl-2-butenyl 4-diphosphate + 2 Oxidizedferredoxin  (cytosol)
   Genes: peo:AS203_10995

2. (E)-4-hydroxy-3-methylbut-2-en-1-yl diphosphate reductase, EC 1.17.1.2
   NADH + H+ + 1-Hydroxy-2-methyl-2-butenyl 4-diphosphate => H2O + NAD + DMAPP  (cytosol)
   Genes: piv:NCTC13079_00754 or pdt:Prede_1540

3. (2E,6E)-farnesyl diphosphate synthetase, EC 2.5.1.1
   DMAPP + Isopentenyldiphosphate => PPi + H+ + Geranyldiphosphate  (cytosol)
   Genes: peo:AS203_09385

4. (2E,6E)-farnesyl diphosphate synthase, EC 2.5.1.10
   Geranyldiphosphate + Isopentenyldiphosphate => PPi + H+ + Farnesyldiphosphate  (cytosol)
   Genes: peo:AS203_09385

5. (2E,6E)-Farnesyl-Diphosphate:Isopentenyl-Diphosphate Farnesyltranstransferase (Adding 5 Isopentenyl Units), EC 2.5.1.90
   5 Isopentenyldiphosphate + Farnesyldiphosphate => Farnesylfarnesylgeraniol + 5 PPi + 5 H+  (cytosol)
   Genes: peo:AS203_11835

6. Trans,Trans-Farnesyl-Diphosphate:Isopentenyl-Diphosphate Farnesyltranstransferase, EC 2.5.1.29
   Isopentenyldiphosphate + Farnesyldiphosphate => Geranylgeranyl diphosphate + PPi + H+  (cytosol)
   Genes: peo:AS203_09385

7. (E)-4-hydroxy-3-methylbut-2-en-1-yl diphosphate reductase, EC 1.17.1.2
   NADPH + H+ + 1-Hydroxy-2-methyl-2-butenyl 4-diphosphate => H2O + NADP + Isopentenyldiphosphate  (cytosol)
   Genes: piv:NCTC13079_00754 or pdt:Prede_1540

8. Di-Trans,Poly-Cis-Decaprenyl-Diphosphate:Isopentenyl-Diphosphate, EC 2.5.1.31
   trans,trans,cis-Geranylgeranyl diphosphate + 7 Isopentenyldiphosphate => Bactoprenyl diphosphate + 7 PPi + 7 H+  (cytosol)
   Genes: peo:AS203_00280

9. 1-Deoxy-D-xylulose-5-phosphate isomeroreductase, EC 1.1.1.267
   2-C-methyl-D-erythritol4-phosphate + NADP <=> NADPH + H+ + 1-deoxy-D-xylulose5-phosphate  (cytosol)
   Genes: peo:AS203_10560

10. 2-C-methyl-D-erythritol 2,4-cyclodiphosphate synthase, EC 4.6.1.12
   CMP + 2-C-methyl-D-erythritol2-4-cyclodiphosphate => 2-phospho-4--cytidine5-diphospho-2-C-methyl-D-erythritol  (cytosol)
   Genes: peo:AS203_11350

11. Cdp-Me Kinase, EC 2.7.1.148
   4--cytidine5-diphospho-2-C-methyl-D-erythritol + ATP <=> ADP + H+ + 2-phospho-4--cytidine5-diphospho-2-C-methyl-D-erythritol  (cytosol)
   Genes: peo:AS203_06610

Genes: peo:AS203_10995, peo:AS203_11835, peo:AS203_09385, piv:NCTC13079_00754, pdt:Prede_1540, peo:AS203_10560, peo:AS203_11350, peo:AS203_06610, peo:AS203_00280

Subsystem: Terpenoid backbone biosynthesis